iJL208 with inactive CHTNDAe (jclachance/iJL208): Inorganic Ion Transport and Metabolism
Organism: an organism or community that the file does not name
14 reactions and 11 genes.

reaction | equation | compartment | EC | gene rule | PMID
COabc: Cobalt transport via ABC system | ATP [cytosol] + Co2+ [extracellular space] + H2O [cytosol] -> ADP [cytosol] + Co2+ [cytosol] + H+ [cytosol] + Phosphate [cytosol] | several | - | Mfl152 and Mfl153 and cbiQ | -
Clt: chlorideion transport out via diffusion | Chloride [extracellular space] <-> Chloride [cytosol] | several | - | - | -
Cut1: Copper export via ATPase | ATP [cytosol] + Cu2+ [cytosol] + H2O [cytosol] -> ADP [cytosol] + Cu2+ [extracellular space] + H+ [cytosol] + Phosphate [cytosol] | several | 3.6.3, 3.6.3.4 | mgtA | - Closed in the default model.
Kt2r: potassium reversible transport  via proton symport | H+ [extracellular space] + potassium [extracellular space] <-> H+ [cytosol] + potassium [cytosol] | several | - | Mfl165 and Mfl164 | -
MG2abc: magnesium transport via ABC system | ATP [cytosol] + H2O [cytosol] + magnesium [extracellular space] -> ADP [cytosol] + H+ [cytosol] + magnesium [cytosol] + Phosphate [cytosol] | several | 3.6.3.2 | Mfl217 or mgtA or mgtA | -
NH4t: Ammonia reversible transport | Ammonium [extracellular space] <-> Ammonium [cytosol] | several | - | - | -
PIabc: phosphate transport via ABC system | ATP [cytosol] + H2O [cytosol] + Phosphate [extracellular space] -> ADP [cytosol] + H+ [cytosol] + 2 Phosphate [cytosol] | several | 3.6.3.27 | Mfl233 and Mfl234 and pstB | -
PPA: inorganic diphosphatase | H2O + Diphosphate -> H+ + 2 Phosphate | cytosol | 3.6.1.1 | ppa | -
ZNabc: Zinc transport via ABC system | ATP [cytosol] + H2O [cytosol] + Zinc [extracellular space] -> ADP [cytosol] + H+ [cytosol] + Phosphate [cytosol] + Zinc [cytosol] | several | 3.6.3.5 | - | -
ca2t: Calcium transport | Calcium [extracellular space] <-> Calcium [cytosol] | several | - | - | -
mn2t: Mn2+ transport | Mn2+ [extracellular space] <-> Mn2+ [cytosol] | several | - | - | -
mobdt: Molybdate transport | Molybdate [extracellular space] <-> Molybdate [cytosol] | several | - | - | -
na1t: Sodium transport | Sodium [extracellular space] <-> Sodium [cytosol] | several | - | - | -
ni2t: Nickel transport | Nickel [extracellular space] <-> Nickel [cytosol] | several | - | Mfl217 | -

Genes: Mfl152, Mfl153, cbiQ, mgtA, Mfl165, Mfl164, Mfl217, Mfl233, Mfl234, pstB, ppa